Cardiolipin Biosynthesis CL(i-12:0/i-12:0/13:0/21:0) (SMP0375814)

Organism: Homo sapiens
Category: Metabolite Pathway / Metabolic

Summary
Cardiolipin (CL) is an important component of the inner mitochondrial membrane where it constitutes about 20% of the total lipid composition. It is essential for the optimal function of numerous enzymes that are involved in mitochondrial energy metabolism (Wikipedia). Cardiolipin biosynthesis occurs mainly in the mitochondria, but there also exists an alternative synthesis route for CDP-diacylglycerol that takes place in the endoplasmic reticulum. This second route may supplement this pathway. All membrane-localized enzymes are coloured dark green in the image. First, dihydroxyacetone phosphate (or glycerone phosphate) from glycolysis is used by the cytosolic enzyme glycerol-3-phosphate dehydrogenase [NAD(+)] to synthesize sn-glycerol 3-phosphate. Second, the mitochondrial outer membrane enzyme glycerol-3-phosphate acyltransferase esterifies an acyl-group to the sn-1 position of sn-glycerol 3-phosphate to form 1-acyl-sn-glycerol 3-phosphate (lysophosphatidic acid or LPA). Third, the enzyme 1-acyl-sn-glycerol-3-phosphate acyltransferase converts LPA into phosphatidic acid (PA or 1,2-diacyl-sn-glycerol 3-phosphate) by esterifying an acyl-group to the sn-2 position of the glycerol backbone. PA is then transferred to the inner mitochondrial membrane to continue cardiolipin synthesis. Fourth, magnesium-dependent phosphatidate cytidylyltransferase catalyzes the conversion of PA into CDP-diacylglycerol. Fifth, CDP-diacylglycerol--glycerol-3-phosphate 3-phosphatidyltransferase synthesizes phosphatidylglycerophosphate (PGP). Sixth, phosphatidylglycerophosphatase and protein-tyrosine phosphatase dephosphorylates PGP to form phosphatidylglycerol (PG). Last, cardiolipin synthase catalyzes the synthesis of cardiolipin by transferring a phosphatidyl group from a second CDP-diacylglycerol to PG. It requires a divalent metal cation cofactor.

Reactions among these elements
1. Dihydroxyacetone phosphate + NADH => Glycerol 3-phosphate + NAD; enzyme: Glycerol-3-phosphate dehydrogenase [NAD(+)], cytoplasmic (GPD1)
2. Isododecanoyl-CoA + Glycerol 3-phosphate => Coenzyme A + LysoPA(i-12:0/0:0); enzyme: Glycerol-3-phosphate acyltransferase (GPAM)
3. LysoPA(i-12:0/0:0) + Isododecanoyl-CoA => PA(i-12:0/i-12:0) + Coenzyme A; enzyme: 1-Acyl-sn-glycerol-3-phosphate acyltransferase epsilon (AGPAT5)
4. Cytidine triphosphate + PA(i-12:0/i-12:0) => Pyrophosphate + CDP-DG(i-12:0/i-12:0); enzyme: Phosphatidate cytidylyltransferase 2 (CDS2)
5. CDP-DG(i-12:0/i-12:0) + Glycerol 3-phosphate => PGP(i-12:0/i-12:0) + Cytidine monophosphate; enzyme: CDP-diacylglycerol--glycerol-3-phosphate 3-phosphatidyltransferase, mitochondrial (PGS1)

Proteins
Glycerol-3-phosphate dehydrogenase [NAD(+)], cytoplasmic (GPD1, P21695); 1-Acyl-sn-glycerol-3-phosphate acyltransferase epsilon (AGPAT5, Q9NUQ2); Phosphatidate cytidylyltransferase 2 (CDS2, O95674); CDP-diacylglycerol--glycerol-3-phosphate 3-phosphatidyltransferase, mitochondrial (PGS1, Q32NB8); Phosphatidylglycerophosphatase and protein-tyrosine phosphatase 1 (PTPMT1, Q8WUK0); Cardiolipin synthase (CRLS1, Q9UJA2); Glycerol-3-phosphate acyltransferase

Genes in the diagram
GPAM

Metabolites
CDP-DG(i-12:0/i-12:0); Coenzyme A; Cytidine monophosphate; Cytidine triphosphate; Dihydroxyacetone phosphate; Glycerol 3-phosphate; Hydrogen Ion; Isododecanoyl-CoA; LysoPA(i-12:0/0:0); NAD; NADH; PA(i-12:0/i-12:0); PG(16:0/16:0); PGP(i-12:0/i-12:0); Phosphate; Pyrophosphate; Water

References
PMID 16678169, PMID 21173190, PMID 22409430, PMID 16460752, PMID 24549054, PMID 7772607, PMID 14702039, PMID 17974005